# Biosynthesis of cofactors - Paracoccus aminophilus (part 1 of 2)
KEGG pathway pami01240
Organism: Paracoccus aminophilus (Prokaryotes > Bacteria > Alphaproteobacteria > Paracoccus)
Derived from the reference map by orthology, which does not show that the pathway is active here.
Class: Pathway map

Cobalamin biosynthesis, cobyrinate a,c-diamide => cobalamin (module M00122, complete in this genome):
1. Cob(II)yrinate a,c diamide => Adenosyl cobyrinate a,c diamide. 2 ATP + 2 Cob(II)yrinate a,c diamide + [Reduced NADPH---hemoprotein reductase] <=> 2 Triphosphate + 2 Adenosyl cobyrinate a,c diamide + [Oxidized NADPH---hemoprotein reductase] (R12184, EC 2.5.1.17). Catalysed by cob(I)alamin adenosyltransferase: JCM7686_0364; cob(I)alamin adenosyltransferase: JCM7686_1188.
2. Adenosyl cobyrinate a,c diamide => Adenosyl cobyrinate hexaamide. Adenosyl cobyrinate a,c diamide + 4 L-Glutamine + 4 ATP + 4 H2O <=> Adenosyl cobyrinate hexaamide + 4 L-Glutamate + 4 Orthophosphate + 4 ADP (R05225, EC 6.3.5.10). Catalysed by adenosylcobyric acid synthase: JCM7686_1189.
3. Adenosyl cobyrinate hexaamide => Adenosyl cobinamide. ATP + Adenosyl cobyrinate hexaamide + (R)-1-Aminopropan-2-ol <=> ADP + Orthophosphate + Adenosyl cobinamide (R07302, EC 6.3.1.10). Catalysed by cobalamin biosynthesis protein CobC: JCM7686_2461; adenosylcobinamide-phosphate synthase: JCM7686_2366.
4. Adenosyl cobinamide => Adenosyl cobinamide phosphate. Adenosyl cobinamide + ATP <=> Adenosyl cobinamide phosphate + ADP (R05221, EC 2.7.1.156). Catalysed by adenosylcobinamide kinase / adenosylcobinamide-phosphate guanylyltransferase: JCM7686_1553. Alternatively: Adenosyl cobinamide + GTP <=> Adenosyl cobinamide phosphate + GDP (R06558, EC 2.7.1.156). Catalysed by adenosylcobinamide kinase / adenosylcobinamide-phosphate guanylyltransferase: JCM7686_1553.
  Alternative to steps 3-4: Adenosyl cobyrinate hexaamide => Adenosyl cobinamide phosphate. Adenosyl cobyrinate hexaamide + D-1-Aminopropan-2-ol O-phosphate + ATP <=> Adenosyl cobinamide phosphate + ADP + Orthophosphate (R06529, EC 6.3.1.10). Catalysed by cobalamin biosynthesis protein CobC: JCM7686_2461; adenosylcobinamide-phosphate synthase: JCM7686_2366.
5. Adenosyl cobinamide phosphate => Adenosine-GDP-cobinamide. Adenosyl cobinamide phosphate + GTP <=> Adenosine-GDP-cobinamide + Diphosphate (R05222, EC 2.7.7.62). Catalysed by adenosylcobinamide kinase / adenosylcobinamide-phosphate guanylyltransferase: JCM7686_1553.
6. New starting compound: Dimethylbenzimidazole => N1-(5-Phospho-alpha-D-ribosyl)-5,6-dimethylbenzimidazole. Nicotinate D-ribonucleotide + Dimethylbenzimidazole <=> Nicotinate + N1-(5-Phospho-alpha-D-ribosyl)-5,6-dimethylbenzimidazole + H+ (R04148, EC 2.4.2.21). Catalysed by nicotinate-nucleotide--dimethylbenzimidazole phosphoribosyltransferase: JCM7686_1552.
7. N1-(5-Phospho-alpha-D-ribosyl)-5,6-dimethylbenzimidazole => alpha-Ribazole. N1-(5-Phospho-alpha-D-ribosyl)-5,6-dimethylbenzimidazole + H2O <=> alpha-Ribazole + Orthophosphate (R04594, EC 3.1.3.73). Catalysed by alpha-ribazole phosphatase: JCM7686_2365.
8. Adenosine-GDP-cobinamide + alpha-Ribazole => Cobamide coenzyme. Cobamide coenzyme + GMP <=> Adenosine-GDP-cobinamide + alpha-Ribazole (R05223, EC 2.7.8.26). Catalysed by adenosylcobinamide-GDP ribazoletransferase: JCM7686_1551.

Pimeloyl-ACP biosynthesis, BioC-BioH pathway, malonyl-ACP => pimeloyl-ACP (module M00572, complete in this genome):
1. Malonyl-[acyl-carrier protein] => Malonyl-[acp] methyl ester. S-Adenosyl-L-methionine + Malonyl-[acyl-carrier protein] <=> S-Adenosyl-L-homocysteine + Malonyl-[acp] methyl ester (R09543, EC 2.1.1.197). Catalysed by malonyl-CoA O-methyltransferase: JCM7686_0968.
2. Malonyl-[acp] methyl ester => 3-Ketoglutaryl-[acp] methyl ester. Malonyl-[acp] methyl ester + Malonyl-[acyl-carrier protein] <=> 3-Ketoglutaryl-[acp] methyl ester + CO2 + Acyl-carrier protein (R10115, EC 2.3.1.179, 2.3.1.41). Catalysed by 3-oxoacyl-[acyl-carrier-protein] synthase I: JCM7686_2877; 3-oxoacyl-[acyl-carrier-protein] synthase II: JCM7686_0589, JCM7686_2115, JCM7686_pAMI4p327.
3. 3-Ketoglutaryl-[acp] methyl ester => 3-Hydroxyglutaryl-[acp] methyl ester. 3-Ketoglutaryl-[acp] methyl ester + NADPH + H+ <=> 3-Hydroxyglutaryl-[acp] methyl ester + NADP+ (R10116, EC 1.1.1.100). Catalysed by 3-oxoacyl-[acyl-carrier protein] reductase: JCM7686_0210, JCM7686_1316, JCM7686_3329, JCM7686_3380, JCM7686_pAMI1p024, JCM7686_pAMI4p144, JCM7686_pAMI4p317.
4. 3-Hydroxyglutaryl-[acp] methyl ester => Enoylglutaryl-[acp] methyl ester. 3-Hydroxyglutaryl-[acp] methyl ester <=> Enoylglutaryl-[acp] methyl ester + H2O (R10117, EC 4.2.1.59). Catalysed by 3-hydroxyacyl-[acyl-carrier-protein] dehydratase: JCM7686_1069.
5. Enoylglutaryl-[acp] methyl ester => Glutaryl-[acp] methyl ester. Enoylglutaryl-[acp] methyl ester + NADPH + H+ <=> Glutaryl-[acp] methyl ester + NADP+ (R10118, EC 1.3.1.10). Catalysed by enoyl-[acyl-carrier protein] reductase I: JCM7686_0767, JCM7686_2878, JCM7686_pAMI8p186.
6. Glutaryl-[acp] methyl ester => 3-Ketopimeloyl-[acp] methyl ester. Glutaryl-[acp] methyl ester + Malonyl-[acyl-carrier protein] <=> 3-Ketopimeloyl-[acp] methyl ester + CO2 + Acyl-carrier protein (R10119, EC 2.3.1.179, 2.3.1.41). Catalysed by 3-oxoacyl-[acyl-carrier-protein] synthase I: JCM7686_2877; 3-oxoacyl-[acyl-carrier-protein] synthase II: JCM7686_0589, JCM7686_2115, JCM7686_pAMI4p327.
7. 3-Ketopimeloyl-[acp] methyl ester => 3-Hydroxypimeloyl-[acp] methyl ester. 3-Ketopimeloyl-[acp] methyl ester + NADPH + H+ <=> 3-Hydroxypimeloyl-[acp] methyl ester + NADP+ (R10120, EC 1.1.1.100). Catalysed by 3-oxoacyl-[acyl-carrier protein] reductase: JCM7686_0210, JCM7686_1316, JCM7686_3329, JCM7686_3380, JCM7686_pAMI1p024, JCM7686_pAMI4p144, JCM7686_pAMI4p317.
8. 3-Hydroxypimeloyl-[acp] methyl ester => Enoylpimeloyl-[acp] methyl ester. 3-Hydroxypimeloyl-[acp] methyl ester <=> Enoylpimeloyl-[acp] methyl ester + H2O (R10121, EC 4.2.1.59). Catalysed by 3-hydroxyacyl-[acyl-carrier-protein] dehydratase: JCM7686_1069.
9. Enoylpimeloyl-[acp] methyl ester => Pimeloyl-[acyl-carrier protein] methyl ester. Enoylpimeloyl-[acp] methyl ester + NADPH + H+ <=> Pimeloyl-[acyl-carrier protein] methyl ester + NADP+ (R10122, EC 1.3.1.10). Catalysed by enoyl-[acyl-carrier protein] reductase I: JCM7686_0767, JCM7686_2878, JCM7686_pAMI8p186.
10. Pimeloyl-[acyl-carrier protein] methyl ester => Pimeloyl-[acyl-carrier protein]. Pimeloyl-[acyl-carrier protein] methyl ester + H2O <=> Pimeloyl-[acyl-carrier protein] + Methanol (R09725, EC 3.1.1.85). Catalysed by pimeloyl-[acyl-carrier protein] methyl ester esterase: JCM7686_0969.

Pyrimidine ribonucleotide biosynthesis, UMP => UDP/UTP,CDP/CTP (module M00052, complete in this genome):
1. UMP <=> UDP. ATP + UMP <=> ADP + UDP (R00158, EC 2.7.4.22). Catalysed by uridylate kinase: JCM7686_1881.
2. UDP <=> UTP. ATP + UDP <=> ADP + UTP (R00156, EC 2.7.4.6). Catalysed by nucleoside-diphosphate kinase: JCM7686_2136.
3. UTP => CTP. ATP + UTP + Ammonia <=> ADP + Orthophosphate + CTP (R00571, EC 6.3.4.2). Catalysed by CTP synthase: JCM7686_2344. Alternatively: ATP + UTP + L-Glutamine + H2O <=> ADP + Orthophosphate + CTP + L-Glutamate (R00573, EC 6.3.4.2). Catalysed by CTP synthase: JCM7686_2344.
4. CTP <=> CDP. ATP + CDP <=> ADP + CTP (R00570, EC 2.7.4.6). Catalysed by nucleoside-diphosphate kinase: JCM7686_2136.

NAD biosynthesis, aspartate => quinolinate => NAD (module M00115, complete in this genome):
1. L-Aspartate => Iminoaspartate. L-Aspartate + Oxygen <=> Iminoaspartate + Hydrogen peroxide (R00481, EC 1.4.3.16). Catalysed by L-aspartate oxidase: JCM7686_pAMI5p136.
2. Iminoaspartate => Quinolinate. Quinolinate + 2 H2O + Orthophosphate <=> Iminoaspartate + Glycerone phosphate (R04292, EC 2.5.1.72). Catalysed by quinolinate synthase: JCM7686_pAMI5p135.
3. Quinolinate => Nicotinate D-ribonucleotide. Nicotinate D-ribonucleotide + Diphosphate + CO2 <=> Quinolinate + 5-Phospho-alpha-D-ribose 1-diphosphate (R03348, EC 2.4.2.19). Catalysed by nicotinate-nucleotide pyrophosphorylase (carboxylating): JCM7686_pAMI5p137.
4. Nicotinate D-ribonucleotide => Deamino-NAD+. ATP + Nicotinate D-ribonucleotide <=> Diphosphate + Deamino-NAD+ (R03005, EC 2.7.7.18). Catalysed by nicotinate-nucleotide adenylyltransferase: JCM7686_2273.
5. Deamino-NAD+ => NAD+. ATP + Deamino-NAD+ + Ammonia <=> AMP + Diphosphate + NAD+ (R00189, EC 6.3.1.5). Catalysed by NAD+ synthase: JCM7686_3110.

Coenzyme A biosynthesis, pantothenate => CoA (module M00120, complete in this genome):
1. Pantothenate => D-4'-Phosphopantothenate. ATP + Pantothenate <=> ADP + D-4'-Phosphopantothenate (R03018, EC 2.7.1.33). Catalysed by type III pantothenate kinase: JCM7686_2491.
2. D-4'-Phosphopantothenate => (R)-4'-Phosphopantothenoyl-L-cysteine. CTP + D-4'-Phosphopantothenate + L-Cysteine <=> CMP + Diphosphate + (R)-4'-Phosphopantothenoyl-L-cysteine (R04231, EC 6.3.2.5). Catalysed by phosphopantothenoylcysteine decarboxylase / phosphopantothenate---cysteine ligase: JCM7686_2037.
3. (R)-4'-Phosphopantothenoyl-L-cysteine => Pantetheine 4'-phosphate. (R)-4'-Phosphopantothenoyl-L-cysteine <=> Pantetheine 4'-phosphate + CO2 (R03269, EC 4.1.1.36). Catalysed by phosphopantothenoylcysteine decarboxylase / phosphopantothenate---cysteine ligase: JCM7686_2037.
4. Pantetheine 4'-phosphate => Dephospho-CoA. ATP + Pantetheine 4'-phosphate <=> Diphosphate + Dephospho-CoA (R03035, EC 2.7.7.3). Catalysed by pantetheine-phosphate adenylyltransferase: JCM7686_0700.
5. Dephospho-CoA => CoA. ATP + Dephospho-CoA <=> ADP + CoA (R00130, EC 2.7.1.24). Catalysed by dephospho-CoA kinase: JCM7686_3460.

Biotin biosynthesis, pimeloyl-ACP/CoA => biotin (module M00123, complete in this genome):
1. Pimeloyl-[acyl-carrier protein] => 8-Amino-7-oxononanoate. Pimeloyl-[acyl-carrier protein] + L-Alanine <=> 8-Amino-7-oxononanoate + Acyl-carrier protein + CO2 (R10124, EC 2.3.1.47). Catalysed by 8-amino-7-oxononanoate synthase: JCM7686_0972.
2. New starting compound: Pimeloyl-CoA => 8-Amino-7-oxononanoate. Pimeloyl-CoA + L-Alanine <=> 8-Amino-7-oxononanoate + CoA + CO2 (R03210, EC 2.3.1.47). Catalysed by 8-amino-7-oxononanoate synthase: JCM7686_0972.
3. 8-Amino-7-oxononanoate => 7,8-Diaminononanoate. S-Adenosyl-L-methionine + 8-Amino-7-oxononanoate <=> S-Adenosyl-4-methylthio-2-oxobutanoate + 7,8-Diaminononanoate (R03231, EC 2.6.1.62). Catalysed by adenosylmethionine---8-amino-7-oxononanoate aminotransferase: JCM7686_0970.
4. 7,8-Diaminononanoate => Dethiobiotin. ATP + 7,8-Diaminononanoate + CO2 <=> ADP + Orthophosphate + Dethiobiotin (R03182, EC 6.3.3.3). Catalysed by dethiobiotin synthetase: JCM7686_0971.
5. Dethiobiotin => Biotin. Dethiobiotin + Sulfur donor + 2 S-Adenosyl-L-methionine + 2 e- + 2 H+ <=> Biotin + 2 L-Methionine + 2 5'-Deoxyadenosine (R01078, EC 2.8.1.6). Catalysed by biotin synthase: JCM7686_0973, JCM7686_pAMI8p110.

Molybdenum cofactor biosynthesis, GTP => molybdenum cofactor (module M00880, complete in this genome):
1. GTP => (8S)-3',8-Cyclo-7,8-dihydroguanosine 5'-triphosphate. GTP + S-Adenosyl-L-methionine + Reduced acceptor <=> (8S)-3',8-Cyclo-7,8-dihydroguanosine 5'-triphosphate + 5'-Deoxyadenosine + L-Methionine + Acceptor (R09394, EC 4.1.99.22). Catalysed by GTP 3',8-cyclase: JCM7686_2517.
2. (8S)-3',8-Cyclo-7,8-dihydroguanosine 5'-triphosphate => Precursor Z. (8S)-3',8-Cyclo-7,8-dihydroguanosine 5'-triphosphate + H2O <=> Precursor Z + Diphosphate (R11372, EC 4.6.1.17). Catalysed by cyclic pyranopterin monophosphate synthase: JCM7686_0755.
3. Precursor Z => Molybdopterin. Precursor Z + 2 Thiocarboxy-[sulfur-carrier protein] <=> Molybdopterin + 2 Sulfur-carrier protein (R09395, EC 2.8.1.12). Catalysed by molybdopterin synthase catalytic subunit: JCM7686_3050.
4. Molybdopterin => Adenylated molybdopterin. ATP + Molybdopterin <=> Diphosphate + Adenylated molybdopterin (R09726, EC 2.7.7.75). Catalysed by molybdopterin adenylyltransferase: JCM7686_2698.
5. Adenylated molybdopterin => Molybdoenzyme molybdenum cofactor. Adenylated molybdopterin + Molybdate <=> Molybdoenzyme molybdenum cofactor + AMP + H2O (R09735, EC 2.10.1.1). Catalysed by molybdopterin molybdotransferase: JCM7686_0754.

Adenine ribonucleotide biosynthesis, IMP => ADP,ATP (module M00049, complete in this genome):
1. IMP => N6-(1,2-Dicarboxyethyl)-AMP. GTP + IMP + L-Aspartate <=> GDP + Orthophosphate + N6-(1,2-Dicarboxyethyl)-AMP (R01135, EC 6.3.4.4). Catalysed by adenylosuccinate synthase: JCM7686_2532.
2. N6-(1,2-Dicarboxyethyl)-AMP => AMP. N6-(1,2-Dicarboxyethyl)-AMP <=> Fumarate + AMP (R01083, EC 4.3.2.2). Catalysed by adenylosuccinate lyase: JCM7686_0713.
3. AMP => ADP. ATP + AMP <=> 2 ADP (R00127, EC 2.7.4.3). Catalysed by adenylate kinase: JCM7686_3187.
4. ADP => ATP. ATP + NDP <=> ADP + Nucleoside triphosphate (R00331, EC 2.7.4.6). Catalysed by nucleoside-diphosphate kinase: JCM7686_2136.

C1-unit interconversion, prokaryotes (module M00140, complete in this genome):
1. Tetrahydrofolate => 5,10-Methylenetetrahydrofolate. 5,10-Methylenetetrahydrofolate + Glycine + H2O <=> Tetrahydrofolate + L-Serine (R00945, EC 2.1.2.1). Catalysed by glycine hydroxymethyltransferase: JCM7686_1666, JCM7686_2770, JCM7686_2900, JCM7686_pAMI5p249.
2. 5,10-Methylenetetrahydrofolate <=> 5,10-Methenyltetrahydrofolate. 5,10-Methylenetetrahydrofolate + NADP+ <=> 5,10-Methenyltetrahydrofolate + NADPH (R01220, EC 1.5.1.5). Catalysed by methylenetetrahydrofolate dehydrogenase (NADP+) / methenyltetrahydrofolate cyclohydrolase: JCM7686_pAMI5p256, JCM7686_pAMI6p077, JCM7686_pAMI6p095.
3. 5,10-Methenyltetrahydrofolate <=> 10-Formyltetrahydrofolate. 5,10-Methenyltetrahydrofolate + H2O <=> 10-Formyltetrahydrofolate + H+ (R01655, EC 3.5.4.9). Catalysed by methylenetetrahydrofolate dehydrogenase (NADP+) / methenyltetrahydrofolate cyclohydrolase: JCM7686_pAMI5p256, JCM7686_pAMI6p077, JCM7686_pAMI6p095.
4. 10-Formyltetrahydrofolate => Tetrahydrofolate. Tetrahydrofolate + Formate + ATP <=> ADP + Orthophosphate + 10-Formyltetrahydrofolate (R00943, EC 6.3.4.3). Catalysed by formate--tetrahydrofolate ligase: JCM7686_pAMI6p042.

Lipoic acid biosynthesis, plants and bacteria, octanoyl-ACP => dihydrolipoyl-E2/H (module M00881, complete in this genome):
1. Octanoyl-[acp] => [Lipoyl-carrier protein E2]-N6-octanoyl-L-lysine. Octanoyl-[acp] + Lipoyl-carrier protein E2 <=> [Lipoyl-carrier protein E2]-N6-octanoyl-L-lysine + Acyl-carrier protein (R12427, EC 2.3.1.181). Catalysed by lipoyl(octanoyl) transferase: JCM7686_2420.
2. [Lipoyl-carrier protein E2]-N6-octanoyl-L-lysine => Enzyme N6-(dihydrolipoyl)lysine. [Lipoyl-carrier protein E2]-N6-octanoyl-L-lysine + [Fe-S] cluster scaffold protein carrying a [4Fe-4S]2+ cluster + 2 S-Adenosyl-L-methionine + 2 Reduced [2Fe-2S] ferredoxin + 8 H+ <=> Enzyme N6-(dihydrolipoyl)lysine + [Fe-S] cluster scaffold protein + 2 Hydrogen sulfide + 4 Fe2+ + 2 L-Methionine + 2 5'-Deoxyadenosine + 2 Oxidized [2Fe-2S] ferredoxin (R12423, EC 2.8.1.8). Catalysed by lipoyl synthase: JCM7686_1397.
3. From the substrate of step 1: Octanoyl-[acp] => [Glycine cleavage system H]-N6-octanoyl-L-lysine. Octanoyl-[acp] + Glycine cleavage system H <=> [Glycine cleavage system H]-N6-octanoyl-L-lysine + Acyl-carrier protein (R12428, EC 2.3.1.181). Catalysed by lipoyl(octanoyl) transferase: JCM7686_2420.
4. [Glycine cleavage system H]-N6-octanoyl-L-lysine => Dihydrolipoylprotein. [Glycine cleavage system H]-N6-octanoyl-L-lysine + [Fe-S] cluster scaffold protein carrying a [4Fe-4S]2+ cluster + 2 S-Adenosyl-L-methionine + 2 Reduced [2Fe-2S] ferredoxin + 8 H+ <=> Dihydrolipoylprotein + [Fe-S] cluster scaffold protein + 2 Hydrogen sulfide + 4 Fe2+ + 2 L-Methionine + 2 5'-Deoxyadenosine + 2 Oxidized [2Fe-2S] ferredoxin (R12424, EC 2.8.1.8). Catalysed by lipoyl synthase: JCM7686_1397.

Glutathione biosynthesis, glutamate => glutathione (module M00118, complete in this genome):
1. L-Glutamate => gamma-L-Glutamyl-L-cysteine. ATP + L-Glutamate + L-Cysteine <=> ADP + Orthophosphate + gamma-L-Glutamyl-L-cysteine (R00894, EC 6.3.2.2). Catalysed by glutamate---cysteine ligase: JCM7686_0652.
2. gamma-L-Glutamyl-L-cysteine => Glutathione. ATP + gamma-L-Glutamyl-L-cysteine + Glycine <=> ADP + Orthophosphate + Glutathione (R00497, EC 6.3.2.3). Catalysed by glutathione synthase: JCM7686_2039.

Cobalamin biosynthesis, aerobic, uroporphyrinogen III => precorrin 2 => cobyrinate a,c-diamide (module M00925, partly present):
1. Uroporphyrinogen III => Precorrin 2. 2 S-Adenosyl-L-methionine + Uroporphyrinogen III <=> 2 S-Adenosyl-L-homocysteine + Precorrin 2 (R03194, EC 2.1.1.107). Catalysed by uroporphyrin-III C-methyltransferase: JCM7686_0355.
2. Precorrin 2 => Precorrin 3A. S-Adenosyl-L-methionine + Precorrin 2 <=> S-Adenosyl-L-homocysteine + Precorrin 3A + H+ (R03948, EC 2.1.1.130). Catalysed by precorrin-2/cobalt-factor-2 C20-methyltransferase: JCM7686_1183.
3. Precorrin 3A => Precorrin 3B. Reaction R05217. No gene is listed for this step.
4. Precorrin 3B => Precorrin 4. S-Adenosyl-L-methionine + Precorrin 3B <=> S-Adenosyl-L-homocysteine + Precorrin 4 (R05180, EC 2.1.1.131). Catalysed by precorrin-3B C17-methyltransferase / cobalt-factor III methyltransferase: JCM7686_1182.
5. Precorrin 4 => Precorrin 5. S-Adenosyl-L-methionine + Precorrin 4 <=> S-Adenosyl-L-homocysteine + Precorrin 5 (R05181, EC 2.1.1.133). Catalysed by precorrin-4/cobalt-precorrin-4 C11-methyltransferase: JCM7686_1178.
6. Precorrin 5 => Precorrin 6X. Precorrin 6X + Acetate + S-Adenosyl-L-homocysteine <=> Precorrin 5 + S-Adenosyl-L-methionine + H2O (R05219, EC 2.1.1.152). Catalysed by precorrin-6A synthase: JCM7686_1176.
7. Precorrin 6X => Precorrin 6Y. Precorrin 6Y + NADP+ <=> Precorrin 6X + NADPH + H+ (R05150, EC 1.3.1.54). Catalysed by precorrin-6A/cobalt-precorrin-6A reductase: JCM7686_1180.
8. Precorrin 6Y => Precorrin 8X. 2 S-Adenosyl-L-methionine + Precorrin 6Y <=> 2 S-Adenosyl-L-homocysteine + Precorrin 8X + CO2 (R05149, EC 2.1.1.132). Catalysed by precorrin-6B C5,15-methyltransferase / cobalt-precorrin-6B C5,C15-methyltransferase: JCM7686_1181.
9. Precorrin 8X => Hydrogenobyrinate. Reaction R05177. No gene is listed for this step.
10. Hydrogenobyrinate => Hydrogenobyrinate a,c diamide. Hydrogenobyrinate + 2 L-Glutamine + 2 ATP + 2 H2O <=> Hydrogenobyrinate a,c diamide + 2 Orthophosphate + 2 L-Glutamate + 2 ADP (R05224, EC 6.3.5.9). Catalysed by cobyrinic acid a,c-diamide synthase: JCM7686_1177.
11. Hydrogenobyrinate a,c diamide => Cob(II)yrinate a,c diamide. Hydrogenobyrinate a,c diamide + Cobalt ion + ATP + H2O <=> Cob(II)yrinate a,c diamide + Orthophosphate + ADP + H+ (R05227, EC 6.6.1.2). Catalysed by cobaltochelatase CobN: JCM7686_1185; cobaltochelatase CobS: JCM7686_2448; cobaltochelatase CobT: JCM7686_2450.

Cobalamin biosynthesis, anaerobic, uroporphyrinogen III => sirohydrochlorin => cobyrinate a,c-diamide (module M00924, partly present):
1. Uroporphyrinogen III => Precorrin 2. Reaction R03194 (JCM7686_0355), as in step 1 of module M00925.
2. Precorrin 2 => Sirohydrochlorin. Reaction R03947. No gene is listed for this step.
3. Sirohydrochlorin => Cobalt-sirohydrochlorin. Reaction R05807. No gene is listed for this step.
4. Cobalt-sirohydrochlorin => Cobalt-factor III. Cobalt-sirohydrochlorin + S-Adenosyl-L-methionine <=> Cobalt-factor III + S-Adenosyl-L-homocysteine (R05808, EC 2.1.1.151). Catalysed by precorrin-2/cobalt-factor-2 C20-methyltransferase: JCM7686_1183.
5. Cobalt-factor III => Cobalt-precorrin 4. S-Adenosyl-L-methionine + Cobalt-factor III + Reduced acceptor <=> S-Adenosyl-L-homocysteine + Cobalt-precorrin 4 + Acceptor (R11580, EC 2.1.1.272). Catalysed by precorrin-3B C17-methyltransferase / cobalt-factor III methyltransferase: JCM7686_1182.
6. Cobalt-precorrin 4 => Cobalt-precorrin 5A. Cobalt-precorrin 4 + S-Adenosyl-L-methionine <=> Cobalt-precorrin 5A + S-Adenosyl-L-homocysteine (R05810, EC 2.1.1.271). Catalysed by precorrin-4/cobalt-precorrin-4 C11-methyltransferase: JCM7686_1178.
7. Cobalt-precorrin 5A => Cobalt-precorrin 5B. Cobalt-precorrin 5A + H2O <=> Cobalt-precorrin 5B + Acetaldehyde (R07772, EC 3.7.1.12). Catalysed by cobalt-precorrin 5A hydrolase: JCM7686_1179.
8. Cobalt-precorrin 5B => Cobalt-precorrin 6. Reaction R07773. No gene is listed for this step.
9. Cobalt-precorrin 6 => Cobalt-dihydro-precorrin 6. Cobalt-precorrin 6 + NADH + H+ <=> Cobalt-dihydro-precorrin 6 + NAD+ (R05812, EC 1.3.1.106). Catalysed by precorrin-6A/cobalt-precorrin-6A reductase: JCM7686_1180.
10. Cobalt-dihydro-precorrin 6 => Cobalt-precorrin 7. Cobalt-dihydro-precorrin 6 + S-Adenosyl-L-methionine <=> Cobalt-precorrin 7 + S-Adenosyl-L-homocysteine + CO2 (R07774, EC 2.1.1.196). Catalysed by precorrin-6B C5,15-methyltransferase / cobalt-precorrin-6B C5,C15-methyltransferase: JCM7686_1181.
11. Cobalt-precorrin 7 => Cobalt-precorrin 8. Cobalt-precorrin 7 + S-Adenosyl-L-methionine <=> Cobalt-precorrin 8 + S-Adenosyl-L-homocysteine (R07775, EC 2.1.1.289). Catalysed by precorrin-6B C5,15-methyltransferase / cobalt-precorrin-6B C5,C15-methyltransferase: JCM7686_1181.
12. Cobalt-precorrin 8 => Cobyrinate. Reaction R05814. No gene is listed for this step.
13. Cobyrinate => Cob(II)yrinate a,c diamide. Cobyrinate + 2 L-Glutamine + 2 ATP + 2 H2O <=> Cob(II)yrinate a,c diamide + 2 L-Glutamate + 2 ADP + 2 Orthophosphate (R05815, EC 6.3.5.11). Catalysed by cobyrinic acid a,c-diamide synthase: JCM7686_1177.

Riboflavin biosynthesis, plants and bacteria, GTP => riboflavin/FMN/FAD (module M00125, partly present):
1. GTP => 2,5-Diamino-6-(5-phospho-D-ribosylamino)pyrimidin-4(3H)-one. GTP + 4 H2O <=> Formate + 2,5-Diamino-6-(5-phospho-D-ribosylamino)pyrimidin-4(3H)-one + 2 Orthophosphate (R00425, EC 3.5.4.25). Catalysed by GTP cyclohydrolase II: JCM7686_3404; 3,4-dihydroxy 2-butanone 4-phosphate synthase / GTP cyclohydrolase II: JCM7686_1541.
2. 2,5-Diamino-6-(5-phospho-D-ribosylamino)pyrimidin-4(3H)-one => 5-Amino-6-(5'-phosphoribosylamino)uracil. 2,5-Diamino-6-(5-phospho-D-ribosylamino)pyrimidin-4(3H)-one + H2O <=> 5-Amino-6-(5'-phosphoribosylamino)uracil + Ammonia (R03459, EC 3.5.4.26). Catalysed by diaminohydroxyphosphoribosylaminopyrimidine deaminase / 5-amino-6-(5-phosphoribosylamino)uracil reductase: JCM7686_1546.
